Peptide metabolism in Helicobacter pylori Hp H 27
Subsystem of AGORA2 Helicobacter pylori Hp H 27, a genome-scale metabolic model of Helicobacter pylori Hp H 27, version 2.01. It holds 18 reactions and 3 genes.
Reactions are grouped by the subsystem they have in other AGORA2 strains.

- L-alanyl-L-aspartate + H2O <-> L-alanine + L-aspartate in the cytoplasm. Hydrolysis of L-alanyl-L-aspartate (EC 3.4.11.23), encoded by WP_001018128.1 or AYS45_RS03175 or AYS45_RS05690.
- L-alanyl-L-glutamine + H2O <-> L-alanine + L-glutamine in the cytoplasm. Hydrolysis of L-alanyl-L-glutamine (EC 3.4.11.23), encoded by AYS45_RS03175 or WP_001018128.1 or AYS45_RS05690.
- L-alanyl-L-glutamate + H2O <-> L-alanine + L-glutamate in the cytoplasm. Hydrolysis of L-alanyl-L-glutamate (EC 3.4.11.23), encoded by WP_001018128.1 or AYS45_RS03175 or AYS45_RS05690.
- L-alanylglycine + H2O <-> L-alanine + Glycine in the cytoplasm. Hydrolysis of L-alanylglycine (EC 3.4.11.23), encoded by AYS45_RS03175 or WP_001018128.1 or AYS45_RS05690.
- L-alanyl-L-histidine + H2O <-> L-alanine + L-histidine in the cytoplasm. Hydrolysis of L-alanyl-L-histidine (EC 3.4.11.23), encoded by AYS45_RS03175 or WP_001018128.1 or AYS45_RS05690.
- L-alanyl-L-leucine + H2O <-> L-alanine + L-leucine in the cytoplasm. Hydrolysis of L-alanyl-L-leucine (EC 3.4.11.23), encoded by WP_001018128.1 or AYS45_RS03175 or AYS45_RS05690.
- L-alanyl-L-threonine + H2O <-> L-alanine + L-threonine in the cytoplasm. Hydrolysis of L-alanyl-L-threonine (EC 3.4.11.23), encoded by AYS45_RS03175 or WP_001018128.1 or AYS45_RS05690.
- H2O + L-methionyl-L-alanine <-> L-alanine + L-methionine in the cytoplasm. Hydrolysis of L-methionyl-L-alanine (EC 3.4.11.23), encoded by WP_001018128.1 or AYS45_RS03175 or AYS45_RS05690.
- Glycyl-L-methionine + H2O <-> Glycine + L-methionine in the cytoplasm. Hydrolysis of Glycyl-L-methionine (EC 3.4.11.23), encoded by AYS45_RS03175 or WP_001018128.1 or AYS45_RS05690.
- Glycyl-L-asparagine + H2O <-> L-asparagine + Glycine in the cytoplasm. Hydrolysis of Glycyl-L-asparagine (EC 3.4.11.23), encoded by WP_001018128.1 or AYS45_RS03175 or AYS45_RS05690.
- Glycyl-L-aspartate + H2O <-> L-aspartate + Glycine in the cytoplasm. Hydrolysis of Glycyl-L-aspartate (EC 3.4.11.23), encoded by WP_001018128.1 or AYS45_RS03175 or AYS45_RS05690.
- Glycyl-L-glutamine + H2O <-> L-glutamine + Glycine in the cytoplasm. Hydrolysis of Glycyl-L-glutamine (EC 3.4.11.23), encoded by WP_001018128.1 or AYS45_RS03175 or AYS45_RS05690.
- Glycyl-L-glutamate + H2O <-> L-glutamate + Glycine in the cytoplasm. Hydrolysis of Glycyl-L-glutamate (EC 3.4.11.23), encoded by WP_001018128.1 or AYS45_RS03175 or AYS45_RS05690.
- Glycylleucine + H2O <-> Glycine + L-leucine in the cytoplasm. Hydrolysis of Glycylleucine (EC 3.4.11.2), encoded by WP_001018128.1 or AYS45_RS03175 or AYS45_RS05690.
- Glycylphenylalanine + H2O <-> Glycine + L-phenylalanine in the cytoplasm. Hydrolysis of Glycylphenylalanine (EC 3.4.11.2), encoded by AYS45_RS03175 or WP_001018128.1 or AYS45_RS05690.
- Glycylproline + H2O <-> Glycine + L-proline in the cytoplasm. Hydrolysis of Prolylglycine (EC 3.4.13.18), encoded by WP_001018128.1 or AYS45_RS03175 or AYS45_RS05690.
- Glycyl-L-tyrosine + H2O <-> Glycine + L-tyrosine in the cytoplasm. Hydrolysis of Glycyl-L-tyrosine (EC 3.4.11.23), encoded by AYS45_RS03175 or WP_001018128.1 or AYS45_RS05690.
- Gly-Cys + H2O -> L-cysteine + Glycine in the cytoplasm. Gly-Cys aminopeptidase, encoded by WP_001018128.1 or AYS45_RS03175 or AYS45_RS05690.

Genes: WP_001018128.1, AYS45_RS03175, AYS45_RS05690